Vitamins and Cofactor Biosynthesis in Campylobacter jejuni isolate W1
Subsystem of EMBL GEMs Campylobacter jejuni isolate W1, a genome-scale metabolic model of Campylobacter jejuni isolate W1. It holds 6 reactions and 5 genes.
The model file names no subsystems; reactions are grouped by the subsystem or pathway that their identifiers have in BiGG, VMH, KEGG or MetaCyc, so a group may be only a fragment of its pathway.

- Coenzyme A + H2O -> 2 H+ + Pantetheine 4'-phosphate + Adenosine 3',5'-bisphosphate in the cytosol. Acyl Carrier Protein Synthase (EC 3.6.1.-), encoded by WP_087724570.1.
- Chorismate + H+ + IMP + Phosphoenolpyruvate -> CO2 + 2 Phosphate + Pyruvate + Futalosine in the cytosol. Futalosine synthase, no gene assigned.
- H2O + Futalosine -> Hypoxanthine + De-hypoxanthine futalosine in the cytosol. Futalosine hydrolase (EC 3.2.2.26), no gene assigned.
- 2 S-Adenosyl-L-methionine + 2 Flavodoxin reduced + De-hypoxanthine futalosine -> 2 5'-Deoxyadenosine + 2 Flavodoxin semi oxidized + 2 L-Methionine + Cyclic de-hypoxanthine futalosine in the cytosol. Dehypoxanthinylfutalosine cyclase, encoded by WP_087724262.1 or WP_087724641.1.
- Cyclic de-hypoxanthine futalosine -> 1,4-Dihydroxy-2-naphthoate + D-Glyceraldehyde in the cytosol. 1,4-dihydroxy-6-naphthoate synthase, encoded by WP_087725625.1.
- D-4'-Phosphopantothenate + CTP + L-Cysteine -> N-((R)-4-Phosphopantothenoyl)-L-cysteine + CDP + H+ + Phosphate in the cytosol. Phosphopantothenate-cysteine ligase (EC 6.3.2.5), encoded by WP_087723789.1.

Genes: WP_087724570.1, WP_087725625.1, WP_087724262.1, WP_087724641.1, WP_087723789.1